Valine, leucine, and isoleucine metabolism in Staphylococcus aureus subsp aureus 65 1322
Subsystem of AGORA2 Staphylococcus aureus subsp aureus 65 1322, a genome-scale metabolic model of Staphylococcus aureus subsp aureus 65 1322, version 2.01. It holds 34 reactions and 26 genes.

reaction | equation | compartment | EC | gene rule | PMID
(S)-2-methylbutanoyl-CoA:enzyme N6-(dihydrolipoyl)lysine S-(2-methylbutanoyl)transferase | 2-methylbutanoyl-CoA(4-) + dihydrolipoamide <-> S-(2-Methylbutanoyl)-dihydrolipoamide + Coenzyme A | cytosol | 2.3.1.168 | SABG_RS16155 | -
3-methylbutanoyl-CoA:enzyme N6-(dihydrolipoyl)lysine | dihydrolipoamide + Isovaleryl-CoA <-> S-(2-Methylbutanoyl)-dihydrolipoamide + Coenzyme A | cytosol | 2.3.1.168 | SABG_RS16155 | -
LPAMMBT2 | 2-Methyl-1-hydroxybutyl-TPP + lipoamide <-> S-(2-Methylbutanoyl)-dihydrolipoamide + Thiamine diphosphate | cytosol | 1.2.4.4 | SABG_RS16160 and SABG_RS16165 | -
Branched-chain alpha-keto acid dehydrogenase, E1 component, beta subunit (EC 1.2.4.4) | 3-methyl-2-oxobutanoate + proton + Thiamine diphosphate -> 2-Methyl-1-hydroxypropyl-TPP + Carbon dioxide | cytosol | 1.2.4.4 | SABG_RS16160 and SABG_RS16165 | -
LPAMMPT | 2-Methyl-1-hydroxypropyl-TPP + lipoamide <-> S-(2-Methylpropanoyl)-dihydrolipoamide + Thiamine diphosphate | cytosol | 1.2.4.4 | SABG_RS16165 and SABG_RS16160 | -
2-methylpropanoyl-coa[c]:enzyme N6-(dihydrolipoyl)lysine | dihydrolipoamide + isobutyryl-CoA(4-) <-> S-(2-Methylpropanoyl)-dihydrolipoamide + Coenzyme A | cytosol | 2.3.1.168 | SABG_RS16155 | -
3 methyl 2 oxopentanoate decarboxylase | 3-methyl-2-oxopentanoate + proton + Thiamine diphosphate -> 2-Methyl-1-hydroxybutyl-TPP + Carbon dioxide | cytosol | 1.2.4.4 | SABG_RS16165 and SABG_RS16160 | -
4-methyl-2-oxopentanoate decarboxylase | 4-methyl-2-oxopentanoate + proton + Thiamine diphosphate -> 3-Methyl-1-hydroxybutyl-TPP + Carbon dioxide | cytosol | 1.2.4.4 | SABG_RS16165 and SABG_RS16160 | -
LPAMMBT | 3-Methyl-1-hydroxybutyl-TPP + lipoamide <-> S-(3-Methylbutanoyl)-dihydrolipoamide + Thiamine diphosphate | cytosol | 1.2.4.4 | SABG_RS16160 and SABG_RS16165 | -
(S)-2-Aceto-2-hydroxybutanoate pyruvate-lyase (carboxylating) | 2-Oxobutanoate + Hydroxy ethyl Thiamin diphosphate <-> (S)-2-Aceto-2-hydroxybutanoate + Thiamine diphosphate | cytosol | 2.2.1.6 | 585145.3.2602_6.peg or 585145.3.2603_7.peg | -
(S)-2-Aceto-2-hydroxybutanoate isomerase | (S)-2-Aceto-2-hydroxybutanoate <-> (R)-3-Hydroxy-3-methyl-2-oxopentanoate | cytosol | 1.1.1.86, 5.4.99.3 | SABG_RS18935 | -
(R)-2,3-Dihydroxy-3-methylpentanoate:NADP+ oxidoreductase | (R)-2,3-Dihydroxy-3-methylpentanoate + Nicotinamide adenine dinucleotide phosphate <-> (R)-3-Hydroxy-3-methyl-2-oxopentanoate + proton + Nicotinamide adenine dinucleotide phosphate - reduced | cytosol | 1.1.1.86 | SABG_RS18935 | -
ketol-acid reductoisomerase (2-Acetolactate) | (S)-2-Aceto-2-hydroxybutanoate + proton + Nicotinamide adenine dinucleotide phosphate - reduced <-> (R)-2,3-Dihydroxy-3-methylpentanoate + Nicotinamide adenine dinucleotide phosphate | cytosol | 1.1.1.86 | 585145.3.2604.peg | -
Dihydroxy-acid dehydratase (2,3-dihydroxy-3-methylpentanoate) | (R)-2,3-Dihydroxy-3-methylpentanoate -> 3-methyl-2-oxopentanoate + Water | cytosol | 4.2.1.9 | 585145.3.2601.peg | -
Isoleucine Transaminase | 2-Oxoglutarate + L-isoleucine <-> 3-methyl-2-oxopentanoate + L-glutamate | cytosol | 2.6.1.42 | 585145.3.1057_18.peg | -
Leucine Transaminase | 2-Oxoglutarate + L-leucine <-> 4-methyl-2-oxopentanoate + L-glutamate | cytosol | 2.6.1.42, 2.6.1.6, 2.6.1.67 | 585145.3.1057_18.peg | -
Valine Transaminase | 2-Oxoglutarate + L-valine <-> 3-methyl-2-oxobutanoate + L-glutamate | cytosol | 2.6.1.42, 2.6.1.6 | 585145.3.1057_18.peg | -
3-methyl-2-oxobutanoate synthase | 3-Carboxy-3-hydroxy-4-methylpentanoate + Coenzyme A + proton <-> 3-methyl-2-oxobutanoate + Acetyl-CoA + Water | cytosol | 2.3.3.13, 4.1.3.12 | 585145.3.2605.peg | -
pyruvatethiamin diphosphate acetaldehydetransferase | proton + Pyruvate + Thiamine diphosphate -> Carbon dioxide + Hydroxy ethyl Thiamin diphosphate | cytosol | 2.2.1.6 | SABG_RS09790 or (SABG_RS18925 and SABG_RS18930) or SABG_RS06720 or (SABG_RS13765 and SABG_RS13760) | -
2-Acetolactate pyruvate-lyase (carboxylating) | (S)-2-Acetolactate + Thiamine diphosphate <-> Hydroxy ethyl Thiamin diphosphate + Pyruvate | cytosol | 2.2.1.6 | 585145.3.2602_6.peg or 585145.3.2603_7.peg | -
Lipoamide synthase | S-Acetyldihydrolipoamide + Thiamine diphosphate -> Hydroxy ethyl Thiamin diphosphate + lipoamide | cytosol | 1.2.4.1 | SABG_RS13760 and SABG_RS13765 | -
(S)-2-methylbutanoyl-CoA:oxygen 2,3-oxidoreductase | 2 2-methylbutanoyl-CoA(4-) + O2 -> 2 2-methylcrotonoyl-CoA(4-) + 2 Water | cytosol | 1.3.8.1 | SABG_RS09725 or SABG_RS07065 | -
acyl-CoA dehydrogenase (Isobutiryl-CoA) | 2 isobutyryl-CoA(4-) + O2 -> 2 2-Methylprop-2-enoyl-CoA + 2 Water | cytosol | 1.3.8.1 | SABG_RS07065 or SABG_RS09725 | -
dihydroxy-acid dehydratase (2,3-dihydroxy-3-methylbutanoate) | (R)-2,3-Dihydroxy-3-methylbutanoate -> 3-methyl-2-oxobutanoate + Water | cytosol | 4.2.1.9 | 585145.3.2601.peg | -
3 hydroxyisobutyrate dehydrogenase | 3-hydroxy-2-methylpropanoate + Nicotinamide adenine dinucleotide -> 2-methyl-3-oxopropanoate + proton + Nicotinamide adenine dinucleotide - reduced | cytosol | 1.1.1.31 | SABG_RS07365 or SABG_RS09965 | -
(2R,3S)-3-methylmalate:NAD+ oxidoreductase | D-erythro-3-Methylmalate + Nicotinamide adenine dinucleotide -> 2-Oxobutanoate + Carbon dioxide + Nicotinamide adenine dinucleotide - reduced | cytosol | - | 585145.3.2606.peg | -
3-isopropylmalate dehydrogenase (EC 1.1.1.85) | 3-Carboxy-2-hydroxy-4-methylpentanoate + Nicotinamide adenine dinucleotide <-> 3-Carboxy-4-methyl-2-oxopentanoate + proton + Nicotinamide adenine dinucleotide - reduced | cytosol | 1.1.1.85 | 585145.3.2606.peg | -
2-Oxo-4-methyl-3-carboxypentanoate decarboxylation | 3-Carboxy-4-methyl-2-oxopentanoate + proton -> 4-methyl-2-oxopentanoate + Carbon dioxide | cytosol | 1.1.1.85 | - | -
3-isopropylmalate dehydratase | 3-Carboxy-2-hydroxy-4-methylpentanoate <-> 2-Isopropylmaleate + Water | cytosol | 4.2.1.33 | 585145.3.2607_15.peg or 585145.3.2608_16.peg | -
2-isopropylmalate hydratase | 2-Isopropylmaleate + Water <-> 3-Carboxy-3-hydroxy-4-methylpentanoate | cytosol | 4.2.1.33 | 585145.3.2607_15.peg or 585145.3.2608_16.peg | -
ketol-acid reductoisomerase (2,3-dihydroxy-3-methylbutanoate) | (R)-2,3-Dihydroxy-3-methylbutanoate + Nicotinamide adenine dinucleotide phosphate <-> (S)-2-Acetolactate + proton + Nicotinamide adenine dinucleotide phosphate - reduced | cytosol | 1.1.1.86 | 585145.3.2604.peg | -
(S)-2-Acetolactate isomerase | (S)-2-Acetolactate <-> 2-Oxo-3-hydroxyisovalerate | cytosol | 5.4.99.3, 1.1.1.86 | 585145.3.2604.peg | -
ketol-acid reductoisomerase (2,3-dihydroxy-3-methylbutanoate) | (R)-2,3-Dihydroxy-3-methylbutanoate + Nicotinamide adenine dinucleotide phosphate <-> 2-Oxo-3-hydroxyisovalerate + proton + Nicotinamide adenine dinucleotide phosphate - reduced | cytosol | 1.1.1.86 | 585145.3.2604.peg | -
2-Methylacetyl-CoA thiolase | 2-methylacetoacetyl-CoA(4-) + Coenzyme A -> Acetyl-CoA + Propanoyl-CoA | cytosol | 2.3.1.16 | SABG_RS10595 or SABG_RS11550 or SABG_RS09960 | -